Biotin metabolism in Lactobacillus crispatus JV V01
Subsystem of AGORA2 Lactobacillus crispatus JV V01, a genome-scale metabolic model of Lactobacillus crispatus JV V01, version 2.01. It holds 5 reactions and 2 genes.
Reactions are grouped by the subsystem they have in other AGORA2 strains.

- Biotin amide + Water <-> Biotin + Ammonium in the cytoplasm. Biotin-amide amidohydrolase, encoded by HMPREF0506_RS04565.
- ATP + Biotin + proton -> Biotinyl-5-AMP + Diphosphate in the cytoplasm. Biotin-[Acetyl Coenzyme A-Carboxylase] Ligase (EC 6.2.1.11, 6.3.4.10, 6.3.4.11, 6.3.4.15, 6.3.4.9), encoded by WP_005720879.1.
- Biotinyl-5-AMP + Diphosphate -> ATP + Biotin + proton in the cytoplasm. biotin-[acetyl-CoA-carboxylase] ligase, irreversible (EC 6.2.1.11, 6.3.4.9, 6.3.4.10, 6.3.4.11, 6.3.4.15), encoded by WP_005720879.1.
- Apocarboxylase (Lys residue) + Biotinyl-5-AMP -> AMP + Holocarboxylase (biotin covalent bound to Lys residue of apoC) + proton in the cytoplasm. Holocarboxylase Synthestase (Biotin Protein Ligase), encoded by WP_005720879.1.
- Biocytin + Water -> Biotin + L-lysine in the cytoplasm. Biotinidase (Biotin) (EC 3.5.1.12), encoded by HMPREF0506_RS04565.